Path2Models BMID000000141568: genome-scale metabolic model of Gluconacetobacter diazotrophicus (strain ATCC 49037 / DSM 5601 / PAl5)
Generated automatically from KEGG and MetaCyc with the SuBliMinaL Toolbox for the Path2Models project (PMID 24180668). The file also holds 1979 placeholder transport steps without genes, one for each metabolite, which are not listed.

The model has 2022 reactions, 3895 metabolites and 1648 genes. Metabolites by compartment: intracellular 1931, extracellular 1931, biomass 33.
The model assigns no subsystems; reactions are grouped by the KEGG pathway of their KEGG reaction, so a group may be only a fragment of its pathway. Arrows are two-way because the pipeline did not curate directions.

Subsystems (reactions, genes):
- Reactions with no subsystem: 833, 673
- Purine metabolism: 94, 102
- Pyrimidine metabolism: 67, 71
- Arginine and proline metabolism: 55, 64
- Pyruvate metabolism: 47, 84
- Fatty acid biosynthesis: 44, 22
- Cysteine and methionine metabolism: 44, 56
- Glycolysis / Gluconeogenesis: 43, 75
- Porphyrin and chlorophyll metabolism: 36, 47
- Pentose phosphate pathway: 33, 56
- Glycine, serine and threonine metabolism: 33, 62
- Amino sugar and nucleotide sugar metabolism: 33, 45
- Phenylalanine, tyrosine and tryptophan biosynthesis: 33, 47
- Methane metabolism: 32, 63
- Glyoxylate and dicarboxylate metabolism: 32, 50
- Carbon fixation pathways in prokaryotes: 30, 59
- Ubiquinone and other terpenoid-quinone biosynthesis: 27, 13
- Glycerophospholipid metabolism: 27, 39
- Citrate cycle (TCA cycle): 26, 41
- Starch and sucrose metabolism: 26, 32
- Alanine, aspartate and glutamate metabolism: 26, 47
- Aminoacyl-tRNA biosynthesis: 26, 58
- Nicotinate and nicotinamide metabolism: 26, 29
- Valine, leucine and isoleucine biosynthesis: 24, 22
- Pantothenate and CoA biosynthesis: 23, 36
- One carbon pool by folate: 22, 22
- Folate biosynthesis: 22, 20
- Glutathione metabolism: 21, 46
- Carbon fixation in photosynthetic organisms: 20, 41
- Fructose and mannose metabolism: 20, 22
- Butanoate metabolism: 20, 38
- Valine, leucine and isoleucine degradation: 19, 24
- Propanoate metabolism: 19, 32
- Tyrosine metabolism: 19, 28
- Histidine metabolism: 19, 30
- Phenylalanine metabolism: 18, 33
- Tryptophan metabolism: 17, 21
- Lysine biosynthesis: 17, 27
- Inositol phosphate metabolism: 16, 23
- Terpenoid backbone biosynthesis: 16, 19
- Nitrogen metabolism: 16, 22
- Lipopolysaccharide biosynthesis: 16, 21
- Biotin metabolism: 16, 20
- beta-Alanine metabolism: 15, 21
- Vitamin B6 metabolism: 15, 12
- Benzoate degradation: 14, 27
- Peptidoglycan biosynthesis: 14, 18
- Sulfur metabolism: 13, 20
- Cyanoamino acid metabolism: 13, 15
- Fatty acid degradation: 12, 31
- Thiamine metabolism: 12, 16
- Riboflavin metabolism: 12, 12
- Galactose metabolism: 11, 15
- Pentose and glucuronate interconversions: 10, 17
- Biosynthesis of unsaturated fatty acids: 10, 17
- Lysine degradation: 9, 13
- Glycerolipid metabolism: 9, 21
- Chlorocyclohexane and chlorobenzene degradation: 9, 10
- Chloroalkane and chloroalkene degradation: 9, 16
- Selenocompound metabolism: 9, 13
- Streptomycin biosynthesis: 9, 23
- Fatty acid elongation: 8, 8
- Styrene degradation: 8, 7
- Xylene degradation: 6, 11
- D-Glutamine and D-glutamate metabolism: 6, 16
- Steroid degradation: 6, 0
- C5-Branched dibasic acid metabolism: 5, 11
- Dioxin degradation: 5, 11
- Taurine and hypotaurine metabolism: 5, 14
- Ascorbate and aldarate metabolism: 4, 8
- Aminobenzoate degradation: 4, 7
- Glucosinolate biosynthesis: 4, 4
- Isoquinoline alkaloid biosynthesis: 4, 5
- Polyketide sugar unit biosynthesis: 4, 10
- Toluene degradation: 4, 5
- Lipoic acid metabolism: 4, 2
- Phosphonate and phosphinate metabolism: 3, 3
- Arachidonic acid metabolism: 3, 4
- Nitrotoluene degradation: 3, 1
- Atrazine degradation: 3, 3
- Limonene and pinene degradation: 3, 5
- Carotenoid biosynthesis: 3, 4
- Phenylpropanoid biosynthesis: 3, 2
- Biosynthesis of siderophore group nonribosomal peptides: 3, 3
- alpha-Linolenic acid metabolism: 3, 2
- Novobiocin biosynthesis: 2, 7
- Tropane, piperidine and pyridine alkaloid biosynthesis: 2, 7
- Caprolactam degradation: 2, 1
- Fluorobenzoate degradation: 2, 2
- D-Alanine metabolism: 2, 7
- Butirosin and neomycin biosynthesis: 2, 2
- Naphthalene degradation: 2, 3
- Sesquiterpenoid and triterpenoid biosynthesis: 2, 2
- Primary bile acid biosynthesis: 2, 2
- Ether lipid metabolism: 2, 2
- Sphingolipid metabolism: 2, 1
- Glycosphingolipid biosynthesis - ganglio series: 2, 1
- Retinol metabolism: 2, 3
- Glycosaminoglycan degradation: 2, 1
- Synthesis and degradation of ketone bodies: 1, 1
- Benzoxazinoid biosynthesis: 1, 3
- Biosynthesis of vancomycin group antibiotics: 1, 2
- Tetracycline biosynthesis: 1, 6
- Aflatoxin biosynthesis: 1, 6
- Zeatin biosynthesis: 1, 1
- N-Glycan biosynthesis: 1, 2
- Penicillin and cephalosporin biosynthesis: 1, 1
- Biosynthesis of ansamycins: 1, 5
- Geraniol degradation: 1, 1
- Polycyclic aromatic hydrocarbon degradation: 1, 0
- Linoleic acid metabolism: 1, 1

Biomass reaction BIOMASS_REACTION: glycine + L-tyrosine zwitterion + L-aspartate(1-) + L-lysinium(1+) + L-threonine zwitterion + L-isoleucine zwitterion + L-leucine zwitterion + L-valine zwitterion + L-argininium(1+) + L-asparagine zwitterion + glutamate(1-) + L-glutamine zwitterion + L-proline + L-histidine zwitterion + L-alanine zwitterion + L-serine + L-cysteine zwitterion + L-methionine zwitterion + L-phenylalanine + L-tryptophan zwitterion + AMP + GMP(3-) + CMP + UMP(2-) + dAMP + dGMP(2-) + dCMP(2-) + dTMP + glycogen + ATP => ADP + phosphate + biomass